Pathway: Nucleotide metabolism - Stutzerimonas balearica
KEGG pathway pbm01232
Organism: Stutzerimonas balearica (Prokaryotes > Bacteria > other Gammaproteobacteria > Stutzerimonas)
Derived from the reference map by orthology, which does not show that the pathway is active here.
Class: Pathway map

## Deoxyribonucleotide biosynthesis, ADP/GDP/CDP/UDP => dATP/dGTP/dCTP/dUTP (module M00053, complete in this genome)
(1) ADP => dADP. dADP + Thioredoxin disulfide + H2O <=> Thioredoxin + ADP (R02017, EC 1.17.4.1). Catalysed by ribonucleoside-diphosphate reductase alpha chain: CL52_20075; ribonucleoside-diphosphate reductase beta chain: CL52_10900.
(2) dADP <=> dATP. ATP + dADP <=> ADP + dATP (R01137, EC 2.7.4.6). Catalysed by nucleoside-diphosphate kinase: CL52_06045.
(3) New starting compound: GDP => dGDP. dGDP + Thioredoxin disulfide + H2O <=> GDP + Thioredoxin (R02019, EC 1.17.4.1). Catalysed by ribonucleoside-diphosphate reductase alpha chain: CL52_20075; ribonucleoside-diphosphate reductase beta chain: CL52_10900.
(4) dGDP <=> dGTP. ATP + dGDP <=> ADP + dGTP (R01857, EC 2.7.4.6). Catalysed by nucleoside-diphosphate kinase: CL52_06045.
(5) New starting compound: CDP => dCDP. dCDP + Thioredoxin disulfide + H2O <=> Thioredoxin + CDP (R02024, EC 1.17.4.1). Catalysed by ribonucleoside-diphosphate reductase alpha chain: CL52_20075; ribonucleoside-diphosphate reductase beta chain: CL52_10900.
(6) dCDP <=> dCTP. ATP + dCDP <=> ADP + dCTP (R02326, EC 2.7.4.6). Catalysed by nucleoside-diphosphate kinase: CL52_06045.
(7) New starting compound: UDP <=> dUDP. dUDP + Thioredoxin disulfide + H2O <=> Thioredoxin + UDP (R02018, EC 1.17.4.1). Catalysed by ribonucleoside-diphosphate reductase alpha chain: CL52_20075; ribonucleoside-diphosphate reductase beta chain: CL52_10900.
(8) dUDP <=> dUTP. ATP + dUDP <=> ADP + dUTP (R02331, EC 2.7.4.6). Catalysed by nucleoside-diphosphate kinase: CL52_06045.

## Pyrimidine deoxyribonucleotide biosynthesis, UDP => dTTP (module M00938, complete in this genome)
(1) UDP <=> dUDP. Reaction R02018 (CL52_20075, CL52_10900), as in step 7 of module M00053.
(2) dUDP <=> dUTP. Reaction R02331 (CL52_06045), as in step 8 of module M00053.
(3) dUTP => dUMP. dUTP + H2O <=> dUMP + Diphosphate (R02100, EC 3.6.1.23). Catalysed by dUTP diphosphatase: CL52_02175.
(4) dUMP => dTMP. dUMP + 5,10-Methylenetetrahydrofolate <=> Dihydrofolate + dTMP (R02101, EC 2.1.1.45). Catalysed by thymidylate synthase: CL52_01905.
(5) dTMP => dTDP. ATP + dTMP <=> ADP + dTDP (R02094, EC 2.7.4.9). Catalysed by dTMP kinase: CL52_07335.
(6) dTDP <=> dTTP. ATP + dTDP <=> ADP + dTTP (R02093, EC 2.7.4.6). Catalysed by nucleoside-diphosphate kinase: CL52_06045.

## Guanine ribonucleotide biosynthesis, IMP => GDP,GTP (module M00050, complete in this genome)
(1) IMP => Xanthosine 5'-phosphate. IMP + NAD+ + H2O <=> Xanthosine 5'-phosphate + NADH + H+ (R01130, EC 1.1.1.205). Catalysed by IMP dehydrogenase: CL52_06170.
(2) Xanthosine 5'-phosphate => GMP. ATP + Xanthosine 5'-phosphate + Ammonia <=> AMP + Diphosphate + GMP (R01230, EC 6.3.5.2). Catalysed by GMP synthase (glutamine-hydrolysing): guaA (CL52_06175). Alternatively: ATP + Xanthosine 5'-phosphate + L-Glutamine + H2O <=> AMP + Diphosphate + GMP + L-Glutamate (R01231, EC 6.3.5.2). Catalysed by GMP synthase (glutamine-hydrolysing): guaA.
(3) GMP <=> GDP. ATP + GMP <=> ADP + GDP (R00332, EC 2.7.4.8). Catalysed by guanylate kinase: CL52_02125.
(4) GDP <=> GTP. ATP + GDP <=> ADP + GTP (R00330, EC 2.7.4.6). Catalysed by nucleoside-diphosphate kinase: CL52_06045.

## Pyrimidine ribonucleotide biosynthesis, UMP => UDP/UTP,CDP/CTP (module M00052, complete in this genome)
(1) UMP <=> UDP. ATP + UMP <=> ADP + UDP (R00158, EC 2.7.4.22). Catalysed by uridylate kinase: CL52_12995.
(2) UDP <=> UTP. ATP + UDP <=> ADP + UTP (R00156, EC 2.7.4.6). Catalysed by nucleoside-diphosphate kinase: CL52_06045.
(3) UTP => CTP. ATP + UTP + Ammonia <=> ADP + Orthophosphate + CTP (R00571, EC 6.3.4.2). Catalysed by CTP synthase: pyrG (CL52_12910). Alternatively: ATP + UTP + L-Glutamine + H2O <=> ADP + Orthophosphate + CTP + L-Glutamate (R00573, EC 6.3.4.2). Catalysed by CTP synthase: pyrG.
(4) CTP <=> CDP. ATP + CDP <=> ADP + CTP (R00570, EC 2.7.4.6). Catalysed by nucleoside-diphosphate kinase: CL52_06045.

## Adenine ribonucleotide degradation, AMP => Urate (module M00958, complete in this genome)
(1) AMP => IMP. Reaction R00181. No gene is listed for this step.
(2) IMP => Inosine. IMP + H2O <=> Inosine + Orthophosphate (R01126, EC 3.1.3.5, 3.1.3.-). Catalysed by 5'/3'-nucleotidase: CL52_12840; GMP/IMP 5'-nucleotidase: CL52_19285.
(3) From the substrate of step 1: AMP => Adenosine. AMP + H2O <=> Adenosine + Orthophosphate (R00183, EC 3.1.3.5). Catalysed by 5'/3'-nucleotidase: CL52_12840.
(4) Adenosine => Inosine. Adenosine + H2O <=> Inosine + Ammonia (R01560, EC 3.5.4.4). Catalysed by purine-nucleoside/S-methyl-5'-thioadenosine phosphorylase / adenosine deaminase: CL52_03530.
(5) Inosine <=> Hypoxanthine. Inosine + Orthophosphate <=> Hypoxanthine + alpha-D-Ribose 1-phosphate (R01863, EC 2.4.2.1). Catalysed by purine-nucleoside/S-methyl-5'-thioadenosine phosphorylase / adenosine deaminase: CL52_03530; purine/pyrimidine-nucleoside phosphorylase: CL52_08245.
(6) Hypoxanthine => Xanthine. Hypoxanthine + NAD+ + H2O <=> Xanthine + NADH + H+ (R01768, EC 1.17.1.4). Catalysed by xanthine dehydrogenase YagR molybdenum-binding subunit: CL52_03925; xanthine dehydrogenase YagS FAD-binding subunit: CL52_03920; xanthine dehydrogenase small subunit: CL52_05595; xanthine dehydrogenase large subunit: CL52_05590; xanthine dehydrogenase YagT iron-sulfur-binding subunit: CL52_03915.
(7) Xanthine => Urate. Xanthine + NAD+ + H2O <=> Urate + NADH + H+ (R02103, EC 1.17.1.4). Catalysed by xanthine dehydrogenase YagR molybdenum-binding subunit: CL52_03925; xanthine dehydrogenase YagS FAD-binding subunit: CL52_03920; xanthine dehydrogenase small subunit: CL52_05595; xanthine dehydrogenase large subunit: CL52_05590; xanthine dehydrogenase YagT iron-sulfur-binding subunit: CL52_03915.

## Adenine ribonucleotide biosynthesis, IMP => ADP,ATP (module M00049, complete in this genome)
(1) IMP => N6-(1,2-Dicarboxyethyl)-AMP. GTP + IMP + L-Aspartate <=> GDP + Orthophosphate + N6-(1,2-Dicarboxyethyl)-AMP (R01135, EC 6.3.4.4). Catalysed by adenylosuccinate synthase: CL52_03420.
(2) N6-(1,2-Dicarboxyethyl)-AMP => AMP. N6-(1,2-Dicarboxyethyl)-AMP <=> Fumarate + AMP (R01083, EC 4.3.2.2). Catalysed by adenylosuccinate lyase: CL52_10290.
(3) AMP <=> ADP. ATP + AMP <=> 2 ADP (R00127, EC 2.7.4.3). Catalysed by adenylate kinase: CL52_06300.
(4) ADP <=> ATP. ATP + NDP <=> ADP + Nucleoside triphosphate (R00331, EC 2.7.4.6). Catalysed by nucleoside-diphosphate kinase: CL52_06045.

## Guanine ribonucleotide degradation, GMP => Urate (module M00959, complete in this genome)
(1) GMP => Guanosine. GMP + H2O <=> Guanosine + Orthophosphate (R01227, EC 3.1.3.5, 3.1.3.-). Catalysed by 5'/3'-nucleotidase: CL52_12840; GMP/IMP 5'-nucleotidase: CL52_19285.
(2) Guanosine <=> Guanine. Guanosine + Orthophosphate <=> Guanine + alpha-D-Ribose 1-phosphate (R02147, EC 2.4.2.1). Catalysed by purine-nucleoside/S-methyl-5'-thioadenosine phosphorylase / adenosine deaminase: CL52_03530; purine/pyrimidine-nucleoside phosphorylase: CL52_08245.
(3) Guanine => Xanthine. Guanine + H2O <=> Xanthine + Ammonia (R01676, EC 3.5.4.3). Catalysed by guanine deaminase: CL52_05580.
(4) Xanthine => Urate. Reaction R02103 (CL52_03925, CL52_03920, CL52_05595, CL52_05590, CL52_03915), as in step 7 of module M00958.

## Further reactions
AMP => Adenine. AMP + H2O <=> Adenine + D-Ribose 5-phosphate (R00182, EC 3.2.2.4). Catalysed by AMP nucleosidase: CL52_18015; pyrimidine/purine-5'-nucleotide nucleosidase: CL52_20085.
Adenine <=> AMP. AMP + Diphosphate <=> Adenine + 5-Phospho-alpha-D-ribose 1-diphosphate (R00190, EC 2.4.2.7). Catalysed by adenine phosphoribosyltransferase: CL52_08060.
Adenine => Hypoxanthine. Adenine + H2O <=> Hypoxanthine + Ammonia (R01244, EC 3.5.4.2). Catalysed by adenine deaminase: CL52_17305.
Hypoxanthine => IMP. IMP + Diphosphate <=> Hypoxanthine + 5-Phospho-alpha-D-ribose 1-diphosphate (R01132, EC 2.4.2.8). Catalysed by hypoxanthine phosphoribosyltransferase: CL52_05180.
dGTP => Deoxyguanosine. dGTP + H2O <=> Deoxyguanosine + Triphosphate (R01856, EC 3.1.5.1). Catalysed by dGTPase: CL52_11275, CL52_12775.
dGMP => Deoxyguanosine. dGMP + H2O <=> Deoxyguanosine + Orthophosphate (R01968, EC 3.1.3.5). Catalysed by 5'/3'-nucleotidase: CL52_12840.
Guanine => GMP. GMP + Diphosphate <=> Guanine + 5-Phospho-alpha-D-ribose 1-diphosphate (R01229, EC 2.4.2.22, 2.4.2.8). Catalysed by hypoxanthine phosphoribosyltransferase: CL52_05180; xanthine phosphoribosyltransferase: CL52_02255.
dGMP <=> dGDP. ATP + dGMP <=> ADP + dGDP (R02090, EC 2.7.4.8). Catalysed by guanylate kinase: CL52_02125.
CMP => Cytosine. CMP + H2O <=> Cytosine + D-Ribose 5-phosphate (R00510, EC 3.2.2.10). Catalysed by pyrimidine/purine-5'-nucleotide nucleosidase: CL52_20085.
Cytosine => Uracil. Cytosine + H2O <=> Uracil + Ammonia (R00974, EC 3.5.4.1). Catalysed by cytosine/creatinine deaminase: CL52_17255.
Uracil => UMP. UMP + Diphosphate <=> Uracil + 5-Phospho-alpha-D-ribose 1-diphosphate (R00966, EC 2.4.2.9). Catalysed by uracil phosphoribosyltransferase: upp (CL52_05175); pyrimidine operon attenuation protein / uracil phosphoribosyltransferase: CL52_19015.
UMP => Uridine. UMP + H2O <=> Uridine + Orthophosphate (R00963, EC 3.1.3.5). Catalysed by 5'/3'-nucleotidase: CL52_12840.
UMP => Uracil. UMP + H2O <=> Uracil + D-Ribose 5-phosphate (R12955, EC 3.2.2.10). Catalysed by pyrimidine/purine-5'-nucleotide nucleosidase: CL52_20085.
Uridine <=> Uracil. Uridine + Orthophosphate <=> Uracil + alpha-D-Ribose 1-phosphate (R01876, EC 2.4.2.2). Catalysed by purine/pyrimidine-nucleoside phosphorylase: CL52_08245.
CMP => Cytidine. CMP + H2O <=> Cytidine + Orthophosphate (R00511, EC 3.1.3.5). Catalysed by 5'/3'-nucleotidase: CL52_12840.
CMP <=> CDP. ATP + CMP <=> ADP + CDP (R00512, EC 2.7.4.25). Catalysed by CMP/dCMP kinase: CL52_07890.
Cytidine <=> Cytosine. Cytidine + Orthophosphate <=> Cytosine + alpha-D-Ribose 1-phosphate (R02296, EC 2.4.2.2). Catalysed by purine/pyrimidine-nucleoside phosphorylase: CL52_08245.
dUMP => dUDP. ATP + dUMP <=> ADP + dUDP (R02098, EC 2.7.4.9). Catalysed by dTMP kinase: CL52_07335.
dUMP => Deoxyuridine. dUMP + H2O <=> Deoxyuridine + Orthophosphate (R02102, EC 3.1.3.5). Catalysed by 5'/3'-nucleotidase: CL52_12840.
dCMP => Deoxycytidine. dCMP + H2O <=> Deoxycytidine + Orthophosphate (R01664, EC 3.1.3.5). Catalysed by 5'/3'-nucleotidase: CL52_12840.
dCMP <=> dCDP. ATP + dCMP <=> ADP + dCDP (R01665, EC 2.7.4.25). Catalysed by CMP/dCMP kinase: CL52_07890.
dCTP => dUTP. dCTP + H2O <=> dUTP + Ammonia (R02325, EC 3.5.4.13). Catalysed by dCTP deaminase: dcd (CL52_14565).
dTMP => Thymidine. dTMP + H2O <=> Thymidine + Orthophosphate (R01569, EC 3.1.3.5). Catalysed by 5'/3'-nucleotidase: CL52_12840.
dTMP => Thymine. dTMP + H2O <=> Thymine + 2-Deoxy-D-ribose 1-phosphate (R12956, EC 3.2.2.10). Catalysed by pyrimidine/purine-5'-nucleotide nucleosidase: CL52_20085.
Thymidine <=> Thymine. Thymidine + Orthophosphate <=> Thymine + 2-Deoxy-D-ribose 1-phosphate (R01570, EC 2.4.2.2, 2.4.2.4). Catalysed by thymidine phosphorylase: CL52_17155; purine/pyrimidine-nucleoside phosphorylase: CL52_08245.
dTTP => dTMP. dTTP + H2O <=> dTMP + Diphosphate (R11323, EC 3.6.1.9, 3.6.1.-). Catalysed by nucleoside triphosphate diphosphatase: CL52_07075; nucleoside triphosphate pyrophosphatase: CL52_16265.
Adenosine <=> Adenine. Adenosine + Orthophosphate <=> Adenine + alpha-D-Ribose 1-phosphate (R01561, EC 2.4.2.1). Catalysed by purine-nucleoside/S-methyl-5'-thioadenosine phosphorylase / adenosine deaminase: CL52_03530; purine/pyrimidine-nucleoside phosphorylase: CL52_08245.
Xanthine => Xanthosine 5'-phosphate. Xanthosine 5'-phosphate + Diphosphate <=> Xanthine + 5-Phospho-alpha-D-ribose 1-diphosphate (R02142, EC 2.4.2.22, 2.4.2.8). Catalysed by hypoxanthine phosphoribosyltransferase: CL52_05180; xanthine phosphoribosyltransferase: CL52_02255.
Xanthosine 5'-phosphate => Xanthosine. Xanthosine 5'-phosphate + H2O <=> Xanthosine + Orthophosphate (R02719, EC 3.1.3.5). Catalysed by 5'/3'-nucleotidase: CL52_12840.
Xanthosine <=> Xanthine. Xanthosine + Orthophosphate <=> Xanthine + alpha-D-Ribose 1-phosphate (R02297, EC 2.4.2.1). Catalysed by purine/pyrimidine-nucleoside phosphorylase: CL52_08245.
ATP => AMP. ATP + H2O <=> AMP + Diphosphate (R00087, EC 3.6.1.9). Catalysed by nucleoside triphosphate diphosphatase: CL52_07075.
ATP => dATP. ATP + Formate <=> dATP + CO2 + H2O (R11634, EC 1.1.98.6). Catalysed by ribonucleoside-triphosphate reductase (formate): CL52_04325.
GTP => GMP. GTP + H2O <=> GMP + Diphosphate (R00426, EC 3.6.1.9). Catalysed by nucleoside triphosphate diphosphatase: CL52_07075.
GTP => dGTP. GTP + Formate <=> dGTP + CO2 + H2O (R11633, EC 1.1.98.6). Catalysed by ribonucleoside-triphosphate reductase (formate): CL52_04325.
UTP => UMP. UTP + H2O <=> UMP + Diphosphate (R00662, EC 3.6.1.9, 3.6.1.-). Catalysed by nucleoside triphosphate diphosphatase: CL52_07075; nucleoside triphosphate pyrophosphatase: CL52_16265; UTP pyrophosphatase: CL52_20255.
UTP => dUTP. UTP + Formate <=> dUTP + CO2 + H2O (R11635, EC 1.1.98.6). Catalysed by ribonucleoside-triphosphate reductase (formate): CL52_04325.
CTP => CMP. CTP + H2O <=> CMP + Diphosphate (R00515, EC 3.6.1.9, 3.6.1.-). Catalysed by nucleoside triphosphate diphosphatase: CL52_07075; nucleoside triphosphate pyrophosphatase: CL52_16265.
CTP => dCTP. CTP + Formate <=> dCTP + CO2 + H2O (R11636, EC 1.1.98.6). Catalysed by ribonucleoside-triphosphate reductase (formate): CL52_04325.
XTP => Xanthosine 5'-phosphate. XTP + H2O <=> Xanthosine 5'-phosphate + Diphosphate (R02720, EC 3.6.1.66). Catalysed by XTP/dITP diphosphohydrolase: CL52_19090.
dIDP <=> dITP. ATP + dIDP <=> ADP + dITP (R03530, EC 2.7.4.6). Catalysed by nucleoside-diphosphate kinase: CL52_06045.
dITP => 2'-Deoxyinosine 5'-phosphate. dITP + H2O <=> 2'-Deoxyinosine 5'-phosphate + Diphosphate (R03531, EC 3.6.1.66). Catalysed by XTP/dITP diphosphohydrolase: CL52_19090.
2'-Deoxyinosine 5'-phosphate => Deoxyinosine. 2'-Deoxyinosine 5'-phosphate + H2O <=> Deoxyinosine + Orthophosphate (R12958, EC 3.1.3.5). Catalysed by 5'/3'-nucleotidase: CL52_12840.
IDP <=> ITP. ATP + IDP <=> ADP + ITP (R00722, EC 2.7.4.6). Catalysed by nucleoside-diphosphate kinase: CL52_06045.
dAMP <=> dADP. ATP + dAMP <=> ADP + dADP (R01547, EC 2.7.4.3). Catalysed by adenylate kinase: CL52_06300.
dAMP => Deoxyadenosine. dAMP + H2O <=> Deoxyadenosine + Orthophosphate (R02088, EC 3.1.3.5). Catalysed by 5'/3'-nucleotidase: CL52_12840.

## Modules complete in this genome
Adenine ribonucleotide biosynthesis, IMP => ADP,ATP (M00049)
Guanine ribonucleotide biosynthesis, IMP => GDP,GTP (M00050)
Pyrimidine ribonucleotide biosynthesis, UMP => UDP/UTP,CDP/CTP (M00052)
Deoxyribonucleotide biosynthesis, ADP/GDP/CDP/UDP => dATP/dGTP/dCTP/dUTP (M00053)
Pyrimidine deoxyribonucleotide biosynthesis, UDP => dTTP (M00938)
Guanine ribonucleotide degradation, GMP => Urate (M00959)
Adenine ribonucleotide degradation, AMP => Urate (M00958)
